Porphyrin and chlorophyll metabolism in Chlorobium phaeobacteroides DSM 266
Subsystem of AGORA2 Chlorobium phaeobacteroides DSM 266, a genome-scale metabolic model of Chlorobium phaeobacteroides DSM 266, version 2.01. It holds 7 reactions and 8 genes.

1. S-adenosyl-L-methionine:magnesium-protoporphyrin-IX O-methyltransferase
   S-Adenosyl-L-methionine + Mg-protoporphyrin IX (iMEO21, iAF692) -> S-Adenosyl-L-homocysteine + H+ + Mg-Protoporphyrin IX 13-monomethyl ester  (cytosol)
   Genes: CPHA266_RS11985

2. Divinylprotochlorophyllide synthesis 1
   H2O + Mg-Protoporphyrin IX 13-monomethyl ester + NAD+ <-> H+ + 13(1)-Hydroxy-Mg-protoporphyrin IX 13-monomethyl ester + NADH  (cytosol)
   Genes: CPHA266_RS11990

3. Divinylprotochlorophyllide synthesis 2
   13(1)-Hydroxy-Mg-protoporphyrin IX 13-monomethyl ester + NAD+ <-> H+ + NADH + 13(1)-Oxo-Mg-protoporphyrin IX 13-monomethyl ester  (cytosol)
   Genes: CPHA266_RS11990

4. Divinylprotochlorophyllide synthesis 3
   NAD+ + 13(1)-Oxo-Mg-protoporphyrin IX 13-monomethyl ester -> Divinylprotochlorophyllide + H+ + NADH  (cytosol)
   Genes: CPHA266_RS11990

5. chlorophyllide-a:NADP+ oxidoreductase
   Divinylprotochlorophyllide + H+ + NADPH -> NADP+ + Protochlorophyllide  (cytosol)
   Genes: CPHA266_RS12325

6. ATP-dependent ferredoxin:protochlorophyllide-a 7,8-oxidoreductase
   ATP + Reduced ferredoxin + H2O + Protochlorophyllide -> ADP + Chlorophyllide + Oxidized ferredoxin + phosphate  (cytosol)
   Genes: CPHA266_RS12370 or CPHA266_RS12365 or CPHA266_RS12360

7. chlorophyllide-a:phytyl-diphosphate phytyltransferase
   Chlorophyllide + Phytyl diphosphate -> Chlorophyll a + Diphosphate  (cytosol)
   Genes: CPHA266_RS03030 or CPHA266_RS07465